Geraniol degradation in Escherichia coli KTE226
Subsystem of AGORA2 Escherichia coli KTE226, a genome-scale metabolic model of Escherichia coli KTE226, version 2.01. It holds 4 reactions and 11 genes.

1. geranyl-diphosphate diphosphate-lyase [(3R)-linalool-forming] (GDPDPL)
   Geranyl diphosphate + H2O <-> (3R)-Linalool + Diphosphate  (cytosol)
   Genes: A17Q_RS15800 or WP_001295939.1

2. geranial:NAD+ oxidoreductase (GRNLOR)
   H2O + NAD+ + trans-Citral <-> Geranic acid + 2 H+ + NADH  (cytosol)
   Genes: A17Q_RS02420 or WP_001289179.1 or WP_000799949.1

3. 3-hydroxy-5-methylhex-4-enoyl-CoA:NAD+ oxidoreductase (HMHOR)
   3-Hydroxy-5-methylhex-4-enoyl-CoA + NAD+ <-> 5-Methyl-3-oxo-4-hexenoyl-CoA + H+ + NADH  (cytosol)
   Genes: A17Q_RS08075 or A17Q_RS00175

4. 3-hydroxy-3-(4-methylpent-3-en-1-yl)glutaryl-CoA acetate-lyase (HMPGCOAAL)
   3-Hydroxy-3-(4-methylpent-3-en-1-yl)glutaryl-CoA <-> 7-Methyl-3-oxo-6-octenoyl-CoA + Acetate  (cytosol)
   Genes: A17Q_RS05020 or WP_000224714.1 or A17Q_RS03490 or WP_001149834.1

Genes: A17Q_RS15800, WP_001295939.1, A17Q_RS02420, WP_001289179.1, WP_000799949.1, A17Q_RS08075, A17Q_RS00175, A17Q_RS05020, WP_000224714.1, A17Q_RS03490, WP_001149834.1